filtered-Reactions.tbl (DriesClose/Validation-PaRMMoSaHN): acrylonitrile degradation I
Organism: an organism or community that the file does not name
7 reactions and 1 gene.

1. Acetamide amidohydrolase, EC 3.5.1.4
   H2O + Acetamide -> NH3 + Acetate  (cytosol)
   Genes: KDHFCO_00935

2. 2-phenylacetamide amidohydrolase, EC 3.5.1.4
   H2O + H+ + 2-Phenylacetamide -> NH3 + PACT  (cytosol)
   Genes: KDHFCO_00935

3. Indole-3-acetamide amidohydrolase, EC 3.5.1.4
   H2O + Indole-3-acetamide -> NH3 + Indoleacetate  (cytosol)
   Genes: KDHFCO_00935

4. 4-Guanidinobutanamide amidohydrolase, EC 3.5.1.4
   H2O + 4-Guanidinobutanamide -> NH3 + 4-Guanidinobutanoate  (cytosol)
   Genes: KDHFCO_00935

5. AMID5, EC 3.5.1.4
   H2O + Acrylamide -> NH3 + Acrylate  (cytosol)
   Genes: KDHFCO_00935

6. Acylamide aminohydrolase, EC 3.5.1.4
   H2O + Benzamide -> NH3 + Benzoate  (cytosol)
   Genes: KDHFCO_00935

7. Monocarboxylic acid amide amidohydrolase, EC 3.5.1.4
   H2O + Monocarboxylic acid amide -> NH3 + Carboxylic acid  (cytosol)
   Genes: KDHFCO_00935